877415.0 (lanl/friendlyNets): Phenylalanine metabolism
Organism: Erysipelotrichaceae bacterium NK3D112
4 reactions and 9 genes.
The model file names no subsystems; reactions are grouped by the subsystem or pathway that their identifiers have in BiGG, VMH, KEGG or MetaCyc, so a group may be only a fragment of its pathway.

- Acetaldehyde + NAD + CoA ⇌ NADH + Acetyl-CoA + H+ in the cytosol. acetaldehyde:NAD+ oxidoreductase (CoA-acetylating) (EC 1.2.1.10), encoded by MCR4633761.1 or MCR4632603.1 or MCR4632603.1.
- (3S)-3-Hydroxyadipyl-CoA + NAD + 4 H+ ⇌ 3-Oxoadipyl-CoA + NADH in the cytosol. (S)-3-hydroxyacyl-CoA:NAD+ oxidoreductase (EC 1.1.1.157, 1.1.1.35), encoded by MCR4634423.1.
- 2-Oxoglutarate + L-Phenylalanine ⇌ Phenylpyruvate + L-Glutamate in the cytosol. L-Phenylalanine:2-oxoglutarate aminotransferase (EC 2.6.1.1, 2.6.1.5, 2.6.1.57), encoded by MCR4633960.1 or MCR4632960.1 or MCR4633216.1 or MCR4633216.1 or MCR4632745.1 or MCR4632663.1 or MCR4632960.1 or MCR4632963.1.
- 2 H2O + NAD + 4-Coumarate → 4-Hydroxybenzoate + NADH + Acetate + 2 H+ in the cytosol. rxn00970, no gene assigned.

Genes: MCR4633761.1, MCR4632603.1, MCR4634423.1, MCR4633960.1, MCR4632960.1, MCR4633216.1, MCR4632745.1, MCR4632663.1, MCR4632963.1